A KEGG organism pathway
Organism: Synechococcus sp. JA-3-3Ab (Prokaryotes > Bacteria > Cyanobacteriota > Synechococcus)
Projected from a reference pathway through KEGG orthologs, so not all of it need apply to this organism.

## Reactions
- Dolichyl phosphate D-mannose + [Protein]-L-serine => (Man)1 (Ser/Thr)1. Dolichyl phosphate D-mannose + [Protein]-L-serine <=> Dolichyl phosphate + G13027 (R07620, EC 2.4.1.109). Catalysed by dolichyl-phosphate-mannose-protein mannosyltransferase: CYA_1457.

This pathway is Mannose type O-glycan biosynthesis - Synechococcus sp. JA-3-3Ab.
KEGG pathway cya00515
Class: Metabolism > Glycan biosynthesis and metabolism
